One subsystem of Path2Models BMID000000142608, a genome-scale metabolic model of Listeria monocytogenes 07PF0776: 10 reactions and 11 genes.
The model assigns no subsystems; reactions are grouped by the KEGG pathway of their KEGG reaction, so a group may be only a fragment of its pathway. Arrows are two-way because the pipeline did not curate directions.

1. 1-(5-phospho-D-ribosyl)-ATP:diphosphate phospho-alpha-D-ribosyl-transferase, EC 2.4.2.17
   ATP + 5-phosphoribosyl diphosphate <-> diphosphate(3-) + 1-(5-phospho-D-ribosyl)-ATP  (intracellular)
   Genes: MUO_03090 or MUO_03095

2. Phosphoribosyl-ATP pyrophosphohydrolase, EC 3.6.1.31
   H(+) + diphosphate(3-) + 1-(5-phosphoribosyl)-5'-AMP <-> 1-(5-phospho-D-ribosyl)-ATP + H2O  (intracellular)
   Genes: MUO_03055

3. 5-Amino-2-oxopentanoate:2-oxoglutarate aminotransferase, EC 2.6.1.9
   3-(imidazol-4-yl)-2-oxopropyl phosphate(2-) + L-glutamate <-> L-histidinol phosphate(1-) + 2-oxoglutarate  (intracellular)
   Genes: MUO_09875

4. L-Histidinol-phosphate phosphohydrolase, EC 3.1.3.15
   L-histidinol(1+) + phosphate <-> L-histidinol phosphate(1-) + H2O  (intracellular)
   Genes: MUO_03100

5. D-erythro-1-(Imidazol-4-yl)glycerol 3-phosphate hydro-lyase, EC 4.2.1.19
   3-(imidazol-4-yl)-2-oxopropyl phosphate(2-) + H2O <-> D-erythro-1-(imidazol-4-yl)glycerol 3-phosphate(2-)  (intracellular)
   Genes: MUO_03080

6. R04558, EC 2.4.2.-, 4.1.3.-
   H(+) + D-erythro-1-(imidazol-4-yl)glycerol 3-phosphate(2-) + 5-amino-1-(5-phospho-D-ribosyl)imidazole-4-carboxamide(2-) + L-glutamate <-> 5-[(5-phospho-1-deoxy-D-ribulos-1-ylimino)methylamino]-1-(5-phospho-D-ribosyl)imidazole-4-carboxamide + L-glutamine zwitterion  (intracellular)
   Genes: MUO_03065 or MUO_03075

7. N-(5'-Phospho-D-ribosylformimino)-5-amino-1- (5''-phospho-D-ribosyl)-4-imidazolecarboxamide ketol-isomerase, EC 5.3.1.16
   1-(5-phospho-D-ribosyl)-5-[(5-phospho-D-ribosylamino)methylideneamino]imidazole-4-carboxamide(4-) <-> 5-[(5-phospho-1-deoxy-D-ribulos-1-ylimino)methylamino]-1-(5-phospho-D-ribosyl)imidazole-4-carboxamide  (intracellular)
   Genes: MUO_03070

8. 1-(5-phospho-D-ribosyl)-AMP 1,6-hydrolase, EC 3.5.4.19
   1-(5-phospho-D-ribosyl)-5-[(5-phospho-D-ribosylamino)methylideneamino]imidazole-4-carboxamide(4-) <-> 1-(5-phosphoribosyl)-5'-AMP + H2O  (intracellular)
   Genes: MUO_03060

9. L-histidinal:NAD+ oxidoreductase, EC 1.1.1.23
   H2O + L-histidinal + NAD(+) <-> 2 H(+) + NADH(2-) + L-histidine zwitterion  (intracellular)
   Genes: MUO_03085

10. L-Histidinol:NAD+ oxidoreductase, EC 1.1.1.23
   H(+) + NADH(2-) + L-histidinal <-> L-histidinol(1+) + NAD(+)  (intracellular)
   Genes: MUO_03085

Genes: MUO_03090, MUO_03095, MUO_03085, MUO_03100, MUO_09875, MUO_03080, MUO_03070, MUO_03060, MUO_03055, MUO_03065, MUO_03075

Subsystem: Histidine metabolism